pyruvate fermentation to butanol I in an organism or community that the file does not name
Subsystem of Rectum.out.p_ctg.gfa.seq.fa.len.circular.fa.179 (ParkinsonLab/ChickenGIT_modeling), a genome-scale metabolic model of an organism or community that the file does not name. It holds 6 reactions and 3 genes.

reaction | equation | compartment | EC | gene rule | PMID
Ethanol:NADP+ oxidoreductase | NADP + Ethanol <=> H+ + Acetaldehyde + NADPH | cytosol | 1.1.1.2 | Rectum_out_p_ctg_gfa_seq_fa_len_circular_1585915_1584758 or Rectum_out_p_ctg_gfa_seq_fa_len_circular_849778_852357 | -
Glycerol:NADP+ oxidoreductase | NADP + Glycerol <=> H+ + NADPH + D-Glyceraldehyde | cytosol | 1.1.1.2 | Rectum_out_p_ctg_gfa_seq_fa_len_circular_1585915_1584758 or Rectum_out_p_ctg_gfa_seq_fa_len_circular_289974_289237 or Rectum_out_p_ctg_gfa_seq_fa_len_circular_849778_852357 | -
butanal:NAD+ oxidoreductase (CoA-acylating) | CoA + NAD + Butanal <=> H+ + NADH + Butyryl-CoA | cytosol | 1.2.1.57 | Rectum_out_p_ctg_gfa_seq_fa_len_circular_849778_852357 | -
butanal:NADP+ oxidoreductase (CoA-acylating) | CoA + NADP + Butanal <=> H+ + NADPH + Butyryl-CoA | cytosol | 1.2.1.57 | Rectum_out_p_ctg_gfa_seq_fa_len_circular_849778_852357 | -
indole-3-ethanol:NADP+ oxidoreductase | NADP + Tryptophol <=> H+ + NADPH + Indoleacetaldehyde | cytosol | 1.1.1.2 | Rectum_out_p_ctg_gfa_seq_fa_len_circular_1585915_1584758 or Rectum_out_p_ctg_gfa_seq_fa_len_circular_849778_852357 | -
6-Hydroxyhexanoate:NADP+ oxidoreductase | NADP + 6-Hydroxyhexanoate <=> H+ + NADPH + 6-Oxohexanoate | cytosol | 1.1.1.2 | Rectum_out_p_ctg_gfa_seq_fa_len_circular_1585915_1584758 or Rectum_out_p_ctg_gfa_seq_fa_len_circular_849778_852357 | -